Pathway: Pinene, camphor and geraniol degradation - Aureimonas sp. OT7
KEGG pathway aala00907
Organism: Aureimonas sp. OT7 (Prokaryotes > Bacteria > Alphaproteobacteria > Aureimonas)
Derived from the reference map by orthology, which does not show that the pathway is active here.
Class: Metabolism > Metabolism of terpenoids and polyketides

[Reactions]
* 3-Hydroxy-3-(4-methylpent-3-en-1-yl)glutaryl-CoA => 7-Methyl-3-oxo-6-octenoyl-CoA. 3-Hydroxy-3-(4-methylpent-3-en-1-yl)glutaryl-CoA <=> 7-Methyl-3-oxo-6-octenoyl-CoA + Acetate (R08090, EC 4.1.3.4). Catalysed by hydroxymethylglutaryl-CoA lyase: IGS74_01350, IGS74_06475.
* (2E)-5-Methylhexa-2,4-dienoyl-CoA => 3-Hydroxy-5-methylhex-4-enoyl-CoA. (2E)-5-Methylhexa-2,4-dienoyl-CoA + H2O <=> 3-Hydroxy-5-methylhex-4-enoyl-CoA (R08093, EC 4.2.1.17). Catalysed by 3-hydroxyacyl-CoA dehydrogenase / enoyl-CoA hydratase / 3-hydroxybutyryl-CoA epimerase: IGS74_08345, IGS74_16695.
* 3-Hydroxy-5-methylhex-4-enoyl-CoA => 5-Methyl-3-oxo-4-hexenoyl-CoA. 3-Hydroxy-5-methylhex-4-enoyl-CoA + NAD+ <=> 5-Methyl-3-oxo-4-hexenoyl-CoA + NADH + H+ (R08094, EC 1.1.1.35). Catalysed by 3-hydroxyacyl-CoA dehydrogenase / enoyl-CoA hydratase / 3-hydroxybutyryl-CoA epimerase: IGS74_08345, IGS74_16695.
* cis-2-Methyl-5-isopropylhexa-2,5-dienoyl-CoA => 3-Hydroxy-2,6-dimethyl-5-methylene-heptanoyl-CoA. cis-2-Methyl-5-isopropylhexa-2,5-dienoyl-CoA + H2O <=> 3-Hydroxy-2,6-dimethyl-5-methylene-heptanoyl-CoA (R06411, EC 4.2.1.17). Catalysed by 3-hydroxyacyl-CoA dehydrogenase / enoyl-CoA hydratase / 3-hydroxybutyryl-CoA epimerase: IGS74_08345, IGS74_16695.
* trans-2-Methyl-5-isopropylhexa-2,5-dienoyl-CoA => 3-Hydroxy-2,6-dimethyl-5-methylene-heptanoyl-CoA. trans-2-Methyl-5-isopropylhexa-2,5-dienoyl-CoA + H2O <=> 3-Hydroxy-2,6-dimethyl-5-methylene-heptanoyl-CoA (R06412, EC 4.2.1.17). Catalysed by 3-hydroxyacyl-CoA dehydrogenase / enoyl-CoA hydratase / 3-hydroxybutyryl-CoA epimerase: IGS74_08345, IGS74_16695.

[Other genes on the map]
* IGS74_00470: 3-hydroxyacyl-CoA dehydrogenase [K00074; EC 1.1.1.157]
